Leptolyngbya_sp.O-77 (paromita98/RECONSTRUCTION-OF-GENOME-SCALE-METABOLIC-MODEL): PWY-8404
Organism: an organism or community that the file does not name
23 reactions and 11 genes.

reaction | equation | compartment | EC | gene rule | PMID
rxn00459_c0: 2-phospho-D-glycerate hydro-lyase (phosphoenolpyruvate-forming) | 2-Phospho-D-glycerate <=> H2O + Phosphoenolpyruvate | cytosol | 4.2.1.11 | NZ_AP017367_1_1406654_1407637 | -
rxn00148_c0: ATP:pyruvate 2-O-phosphotransferase | H+ + ADP + Phosphoenolpyruvate => Pyruvate + ATP | cytosol | 2.7.1.40 | NZ_AP017367_1_1684548_1682818 or NZ_AP017367_1_5405587_5404190 | -
rxn00304_c0: GTP:pyruvate 2-O-phosphotransferase | H+ + Phosphoenolpyruvate + GDP => Pyruvate + GTP | cytosol | 2.7.1.40 | NZ_AP017367_1_1684548_1682818 or NZ_AP017367_1_5405587_5404190 | -
rxn00411_c0: CTP:pyruvate 2-O-phosphotransferase | H+ + Phosphoenolpyruvate + CDP => Pyruvate + CTP | cytosol | 2.7.1.40 | NZ_AP017367_1_1684548_1682818 or NZ_AP017367_1_5405587_5404190 | -
rxn00460_c0: UTP:pyruvate 2-O-phosphotransferase | H+ + UDP + Phosphoenolpyruvate => Pyruvate + UTP | cytosol | 2.7.1.40 | NZ_AP017367_1_1684548_1682818 or NZ_AP017367_1_5405587_5404190 | -
rxn00517_c0: ITP:pyruvate 2-O-phosphotransferase | H+ + Phosphoenolpyruvate + IDP => Pyruvate + ITP | cytosol | 2.7.1.40 | NZ_AP017367_1_1684548_1682818 or NZ_AP017367_1_5405587_5404190 | -
rxn00840_c0: dATP:pyruvate 2-O-phosphotransferase | H+ + Phosphoenolpyruvate + dADP => Pyruvate + dATP | cytosol | 2.7.1.40 | NZ_AP017367_1_1684548_1682818 or NZ_AP017367_1_5405587_5404190 | -
rxn01354_c0: dGTP:pyruvate 2-O-phosphotransferase | H+ + Phosphoenolpyruvate + dGDP => Pyruvate + dGTP | cytosol | 2.7.1.40 | NZ_AP017367_1_1684548_1682818 or NZ_AP017367_1_5405587_5404190 | -
rxn01667_c0: NTP:pyruvate O2-phosphotransferase | H+ + Phosphoenolpyruvate + NDP => Pyruvate + NTP | cytosol | 2.7.1.40 | NZ_AP017367_1_1684548_1682818 or NZ_AP017367_1_5405587_5404190 | -
rxn00627_c0: ATP:D-fructose 1-phosphotransferase | ATP + D-Fructose => H+ + ADP + D-fructose-1-phosphate | cytosol | 2.7.1.3 | - | -
rxn01870_c0: D-Fructose 1-phosphate D-glyceraldehyde-3-phosphate-lyase | D-fructose-1-phosphate <=> Glycerone-phosphate + D-Glyceraldehyde | cytosol | 4.1.2.13, 4.1.2.7 | NZ_AP017367_1_614055_612979 | -
rxn00747_c0: D-glyceraldehyde-3-phosphate aldose-ketose-isomerase | Glyceraldehyde3-phosphate <=> Glycerone-phosphate | cytosol | 5.3.1.1 | NZ_AP017367_1_3207865_3208584 | -
rxn00786_c0: D-fructose-1,6-bisphosphate D-glyceraldehyde-3-phosphate-lyase (glycerone-phosphate-forming) | D-fructose-1,6-bisphosphate <=> Glycerone-phosphate + Glyceraldehyde3-phosphate | cytosol | 4.1.2.13, 4.1.2.7 | NZ_AP017367_1_614055_612979 | -
rxn01334_c0: Sedoheptulose 1,7-bisphosphate D-glyceraldehyde-3-phosphate-lyase | Sedoheptulose 1,7-bisphosphate <=> Glycerone-phosphate + D-Erythrose4-phosphate | cytosol | 4.1.2.13, 4.1.2.7 | NZ_AP017367_1_614055_612979 | -
rxn15116_c0: beta-D-fructose-1,6-bisphosphate D-glyceraldehyde-3-phosphate-lyase (glycerone-phosphate-forming) | 1,6-di-O-phosphonato-beta-D-fructofuranose <=> Glycerone-phosphate + Glyceraldehyde3-phosphate | cytosol | 4.1.2.13, 4.1.2.7 | NZ_AP017367_1_614055_612979 | -
rxn00781_c0: D-Glyceraldehyde-3-phosphate:NAD+ oxidoreductase(phosphorylating) | Phosphate + NAD + Glyceraldehyde3-phosphate <=> H+ + NADH + 1,3-Bisphospho-D-glycerate | cytosol | 1.2.1.12 | NZ_AP017367_1_245737_246747 or NZ_AP017367_1_2917620_2918612 or NZ_AP017367_1_4434917_4433934 | -
rxn01100_c0: ATP:3-phospho-D-glycerate 1-phosphotransferase | 3-Phosphoglycerate + ATP <=> ADP + 1,3-Bisphospho-D-glycerate | cytosol | 2.7.2.3 | NZ_AP017367_1_3010563_3011777 | -
rxn00780_c0: ATP:D-glyceraldehyde 3-phosphotransferase | ATP + D-Glyceraldehyde => H+ + ADP + Glyceraldehyde3-phosphate | cytosol | 2.7.1.28 | - | -
rxn01104_c0: 2,3-bisphospho-D-glycerate 2-phosphohydrolase | H2O + DPG => Phosphate + 2 H+ + 3-Phosphoglycerate | cytosol | 5.4.2.11, 3.1.3.13 | NZ_AP017367_1_5404072_5403413 | -
rxn01106_c0: 2-Phospho-D-glycerate 2,3-phosphomutase | 2-Phospho-D-glycerate <=> 3-Phosphoglycerate | cytosol | 5.4.2.12 | NZ_AP017367_1_1991916_1990384 or NZ_AP017367_1_5404072_5403413 | -
rxn02703_c0: ATP:sedoheptulose 1-phosphotransferase | ATP + Volemulose => ADP + Sedoheptulose 1-phosphate | cytosol | 2.7.1.3 | - | -
rxn02936_c0: 3-Phospho-D-erythronate hydro-lyase | 3-Phospho-D-erythronate <=> H2O + Phosphoenol-4-deoxy-3-tetrulosonate | cytosol | 4.2.1.11 | NZ_AP017367_1_1406654_1407637 | -
rxn15430_c0: ATP:sedoheptulose 1-phosphotransferase | ATP + beta-D-Sedoheptulose => ADP + Sedoheptulose 1-phosphate | cytosol | 2.7.1.3 | - | -

Genes: NZ_AP017367_1_1684548_1682818, NZ_AP017367_1_5405587_5404190, NZ_AP017367_1_1406654_1407637, NZ_AP017367_1_3207865_3208584, NZ_AP017367_1_245737_246747, NZ_AP017367_1_2917620_2918612, NZ_AP017367_1_4434917_4433934, NZ_AP017367_1_614055_612979, NZ_AP017367_1_3010563_3011777, NZ_AP017367_1_5404072_5403413, NZ_AP017367_1_1991916_1990384